ubiquinol-9 biosynthesis (prokaryotic) in Ectocarpus
Subsystem of fwgem Ectocarpus sp6 SP, a genome-scale metabolic model of Ectocarpus. It holds 3 reactions and 10 genes.

reaction | equation | compartment | EC | gene rule | PMID
2-octaprenyl-3-methyl-5-hydroxy-6-methoxy-1,4-benzoquinone methyltransferase | S-adenosyl-L-methionine + 3-demethylubiquinol-9 => H+ + ubiquinol-9 + S-adenosyl-L-homocysteine | cytosol | - | (Ecto_sp6_S_contig26_7869_1) or (Ecto_sp6_S_contig66_15552_1) | -
solanesyl-diphosphate:4-hydroxybenzoate nonaprenyltransferase | all-trans-nonaprenyl diphosphate + 4-Hydroxybenzoate => 4-hydroxy-3-nonaprenylbenzoate + diphosphate | cytosol | - | (Ecto_sp6_S_contig7_16098_1) or (Ecto_sp6_S_contig45_12463_1) or (Ecto_sp6_S_contig45_12464_1) or (Ecto_sp6_S_contig7_16099_1) | -
RXN-9242 | S-adenosyl-L-methionine + 2-methoxy-6-all trans-nonaprenyl-1,4-benzoquinol => S-adenosyl-L-homocysteine + H+ + 6-methoxy-3-methyl-2-all-trans-nonaprenyl-1,4-benzoquinol | cytosol | - | (Ecto_sp6_S_contig144_3789_1) or (Ecto_sp6_S_contig60_14892_1) or (Ecto_sp6_S_contig111_1514_1 and Ecto_sp6_S_contig60_14892_1) or (Ecto_sp6_S_contig65_15459_1) | -